Nicotinate and nicotinamide metabolism in Magnetococcus marinus MC-1
Subsystem of KBase model GCF_000014865.1, a genome-scale metabolic model of Magnetococcus marinus MC-1. It holds 10 reactions and 11 genes.
The model file names no subsystems; reactions are grouped by the subsystem or pathway that their identifiers have in BiGG, VMH, KEGG or MetaCyc, so a group may be only a fragment of its pathway.

reaction | equation | compartment | EC | gene rule | PMID
rxn00938_c0: Nicotinamide amidohydrolase | H2O + Nicotinamide → NH3 + Niacin | cytosol | 3.5.1.19, 3.5.1.4 | MMC1_RS06180 | -
rxn01265_c0: Nicotinate D-ribonucleotide:diphosphate phosphoribosyltransferase | PPi + Nicotinate ribonucleotide ⇌ PRPP + Niacin | cytosol | 2.4.2.11 | MMC1_RS06185 | -
rxn02402_c0: Nicotinate-nucleotide:pyrophosphate phosphoribosyltransferase (carboxylating) | H+ + PRPP + Quinolinate → CO2 + PPi + Nicotinate ribonucleotide | cytosol | 2.4.2.19 | MMC1_RS07540 | -
rxn02155_c0: ATP:nicotinamide-nucleotide adenylyltransferase | ATP + Nicotinate ribonucleotide ⇌ PPi + Deamido-NAD | cytosol | 2.7.7.1, 2.7.7.18 | MMC1_RS17120 | -
rxn00190_c0: Deamido-NAD+:L-glutamine amido-ligase (AMP-forming) | H2O + ATP + L-Glutamine + Deamido-NAD → NAD + PPi + AMP + L-Glutamate + 2 H+ | cytosol | 6.3.5.1 | MMC1_RS18440 | -
rxn00138_c0: deamido-NAD+:ammonia ligase (AMP-forming) | ATP + NH3 + Deamido-NAD → NAD + PPi + AMP + 2 H+ | cytosol | 6.3.1.5, 6.3.5.1 | MMC1_RS18440 | -
rxn00083_c0: NADPH:NAD+ oxidoreductase (B-specific) | NAD + NADPH ⇌ NADH + NADP | cytosol | 1.6.1.1, 1.6.1.2, 1.6.1.3 | MMC1_RS10855 or MMC1_RS10860 | -
rxn00077_c0: ATP:NAD+ 2'-phosphotransferase | ATP + NAD ⇌ NADP + ADP + H+ | cytosol | 2.7.1.23 | MMC1_RS08995 | -
rxn00338_c0: L-aspartate:oxygen oxidoreductase | O2 + L-Aspartate → H2O2 + H+ + Iminoaspartate | cytosol | 1.4.3.16 | MMC1_RS08890 and MMC1_RS09025 | -
rxn02988_c0: glycerone phosphate:iminosuccinate alkyltransferase (cyclizing) | Glycerone-phosphate + Iminoaspartate → 2 H2O + Phosphate + Quinolinate | cytosol | 2.5.1.72 | MMC1_RS08290 | -

Genes: MMC1_RS08290, MMC1_RS18440, MMC1_RS07540, MMC1_RS06180, MMC1_RS17120, MMC1_RS10855, MMC1_RS10860, MMC1_RS06185, MMC1_RS08995, MMC1_RS08890, MMC1_RS09025